Amino sugar and nucleotide sugar metabolism - Streptococcus pyogenes A20 (serotype M1)
KEGG pathway spya00520
Organism: Streptococcus pyogenes A20 (serotype M1) (Prokaryotes > Bacteria > Bacilli > Streptococcus)
Projected from a reference pathway through KEGG orthologs, so not all of it need apply to this organism.
Class: Metabolism > Glycan biosynthesis and metabolism

UDP-MurNAc biosynthesis, Fru-6P => UDP-MurNAc (module M00995, complete in this genome):
1. D-Fructose 6-phosphate => D-Glucosamine 6-phosphate. L-Glutamine + D-Fructose 6-phosphate <=> L-Glutamate + D-Glucosamine 6-phosphate (R00768, EC 2.6.1.16). Catalysed by glutamine---fructose-6-phosphate transaminase (isomerizing): glmS (A20_1020c).
2. D-Glucosamine 6-phosphate <=> alpha-D-Glucosamine 1-phosphate. alpha-D-Glucosamine 1-phosphate <=> D-Glucosamine 6-phosphate (R02060, EC 5.4.2.10). Catalysed by phosphoglucosamine mutase: glmM (A20_0804).
3. alpha-D-Glucosamine 1-phosphate => N-Acetyl-alpha-D-glucosamine 1-phosphate. Acetyl-CoA + alpha-D-Glucosamine 1-phosphate <=> CoA + N-Acetyl-alpha-D-glucosamine 1-phosphate (R05332, EC 2.3.1.157). Catalysed by bifunctional UDP-N-acetylglucosamine pyrophosphorylase / glucosamine-1-phosphate N-acetyltransferase: glmU (A20_0415).
4. N-Acetyl-alpha-D-glucosamine 1-phosphate => UDP-N-acetyl-alpha-D-glucosamine. UTP + N-Acetyl-alpha-D-glucosamine 1-phosphate <=> Diphosphate + UDP-N-acetyl-alpha-D-glucosamine (R00416, EC 2.7.7.23). Catalysed by bifunctional UDP-N-acetylglucosamine pyrophosphorylase / glucosamine-1-phosphate N-acetyltransferase: glmU.
5. UDP-N-acetyl-alpha-D-glucosamine => UDP-N-acetyl-3-(1-carboxyvinyl)-D-glucosamine. Phosphoenolpyruvate + UDP-N-acetyl-alpha-D-glucosamine <=> UDP-N-acetyl-3-(1-carboxyvinyl)-D-glucosamine + Orthophosphate (R00660, EC 2.5.1.7). Catalysed by UDP-N-acetylglucosamine 1-carboxyvinyltransferase: murA (A20_0628), murA (A20_1141c).
6. UDP-N-acetyl-3-(1-carboxyvinyl)-D-glucosamine => UDP-N-acetylmuramate. UDP-N-acetylmuramate + NAD+ <=> UDP-N-acetyl-3-(1-carboxyvinyl)-D-glucosamine + NADH + H+ (R03191, EC 1.3.1.98). Catalysed by UDP-N-acetylmuramate dehydrogenase: murB (A20_0864). Alternatively: UDP-N-acetylmuramate + NADP+ <=> UDP-N-acetyl-3-(1-carboxyvinyl)-D-glucosamine + NADPH + H+ (R03192, EC 1.3.1.98). Catalysed by UDP-N-acetylmuramate dehydrogenase: murB.

UDP-Glc biosynthesis, Glc => UDP-Glc (module M00549, complete in this genome):
1. alpha-D-Glucose => alpha-D-Glucose 6-phosphate. ATP + alpha-D-Glucose <=> ADP + alpha-D-Glucose 6-phosphate (R01786, EC 2.7.1.2). Catalysed by glucokinase: glcK (A20_1291c).
2. alpha-D-Glucose 6-phosphate <=> D-Glucose 1-phosphate. D-Glucose 1-phosphate <=> alpha-D-Glucose 6-phosphate (R00959, EC 5.4.2.2). Catalysed by phosphoglucomutase: pgmA (A20_0974), pgm (A20_1269c).
3. D-Glucose 1-phosphate <=> UDP-glucose. UTP + D-Glucose 1-phosphate <=> Diphosphate + UDP-glucose (R00289, EC 2.7.7.9). Catalysed by UTP--glucose-1-phosphate uridylyltransferase: galU (A20_0239c), galU (A20_1897).

Further reactions:
- UDP-glucose => UDP-glucuronate. UDP-glucose + H2O + 2 NAD+ <=> UDP-glucuronate + 2 NADH + 2 H+ (R00286, EC 1.1.1.22). Catalysed by UDPglucose 6-dehydrogenase: hasB (A20_0493), hasB (A20_1896).
- D-Fructose 6-phosphate <=> D-Mannose 6-phosphate. D-Mannose 6-phosphate <=> D-Fructose 6-phosphate (R00772, EC 5.3.1.8). Catalysed by mannose-6-phosphate isomerase: manA (A20_1587c).
- D-Glucosamine 6-phosphate => D-Fructose 6-phosphate. D-Glucosamine 6-phosphate + H2O <=> D-Fructose 6-phosphate + Ammonia (R00765, EC 3.5.99.6). Catalysed by glucosamine-6-phosphate deaminase: nagB (A20_1174c).
- N-Acetyl-D-mannosamine 6-phosphate <=> N-Acetyl-D-glucosamine 6-phosphate. N-Acetyl-D-glucosamine 6-phosphate <=> N-Acetyl-D-mannosamine 6-phosphate (R02087, EC 5.1.3.9). Catalysed by N-acylglucosamine-6-phosphate 2-epimerase: nanE (A20_0258).
- N-Acetyl-D-glucosamine 6-phosphate => D-Glucosamine 6-phosphate. N-Acetyl-D-glucosamine 6-phosphate + H2O <=> D-Glucosamine 6-phosphate + Acetate (R02059, EC 3.5.1.25). Catalysed by N-acetylglucosamine-6-phosphate deacetylase: nagA (A20_1436c).
- alpha-D-Glucose 6-phosphate <=> beta-D-Fructose 6-phosphate (R02740, EC 5.3.1.9). Catalysed by glucose-6-phosphate isomerase: pgi (A20_0234).
- alpha-D-Glucose 6-phosphate <=> D-Fructose 6-phosphate (R13199, EC 5.3.1.9). Catalysed by glucose-6-phosphate isomerase: pgi.
- D-Glucose 1-phosphate => dTDP-glucose. dTTP + D-Glucose 1-phosphate <=> Diphosphate + dTDP-glucose (R02328, EC 2.7.7.24). Catalysed by glucose-1-phosphate thymidylyltransferase: rfbA (A20_0778).
- D-Mannose => D-Mannose 6-phosphate. Protein N(pi)-phospho-L-histidine + D-Mannose <=> Protein histidine + D-Mannose 6-phosphate (R02630, EC 2.7.1.191). Catalysed by mannose PTS system EIIA component: A20_0820; mannose PTS system EIIAB component: manX (A20_1528); mannose PTS system EIIC component: manM (A20_1529); mannose PTS system EIID component: ptsD (A20_0823), manN (A20_1530).
- D-Fructose => D-Fructose 6-phosphate. ATP + D-Fructose <=> ADP + D-Fructose 6-phosphate (R00760, EC 2.7.1.4). Catalysed by fructokinase: scrK (A20_1588c).
- N-Acetyl-D-galactosamine => N-Acetyl-D-galactosamine 6-phosphate. N-Acetyl-D-galactosamine + Protein N(pi)-phospho-L-histidine <=> N-Acetyl-D-galactosamine 6-phosphate + Protein histidine (R08366, EC 2.7.1.-). Catalysed by N-acetylgalactosamine PTS system EIIA component: agaF (A20_0565c); N-acetylgalactosamine PTS system EIIB component: agaV (A20_0563c); N-acetylgalactosamine PTS system EIIC component: agaW (A20_0562c); N-acetylgalactosamine PTS system EIID component: agaD (A20_0561c).
- D-Galactosamine => D-Galactosamine 6-phosphate. D-Galactosamine + Protein N(pi)-phospho-L-histidine <=> D-Galactosamine 6-phosphate + Protein histidine (R08367, EC 2.7.1.-). Catalysed by N-acetylgalactosamine PTS system EIIA component: agaF.

Modules complete in this genome:
- UDP-Glc biosynthesis, Glc => UDP-Glc (M00549)
- UDP-GlcNAc biosynthesis, prokaryotes, Fru-6P => UDP-GlcNAc (M00909)
- UDP-MurNAc biosynthesis, Fru-6P => UDP-MurNAc (M00995)
